Path2Models BMID000000142506: Terpenoid backbone biosynthesis
Organism: Neisseria meningitidis serogroup B (strain G2136)
14 reactions and 10 genes.
The model assigns no subsystems; reactions are grouped by the KEGG pathway of their KEGG reaction, so a group may be only a fragment of its pathway. Arrows are two-way because the pipeline did not curate directions.

reaction | equation | compartment | EC | gene rule | PMID
1-Deoxy-D-xylulose-5-phosphate pyruvate-lyase (carboxylating) | H(+) + pyruvate + D-glyceraldehyde 3-phosphate ⇌ CO(2) + 1-deoxy-D-xylulose 5-phosphate(2-) | intracellular | 2.2.1.7 | NMBG2136_0353 | -
1-Deoxy-D-xylulose-5-phosphate isomeroreductase | H(+) + NADPH + 1-deoxy-D-xylulose 5-phosphate(2-) ⇌ 2-C-methyl-D-erythritol 4-phosphate(2-) + NADP(+) | intracellular | 1.1.1.267 | NMBG2136_0180 | -
CTP: 2-C-Methyl-D-erythritol 4-phosphate cytidylyltransferase | H(+) + diphosphate(3-) + 4-CDP-2-C-methyl-D-erythritol(2-) ⇌ H(+) + 2-C-methyl-D-erythritol 4-phosphate(2-) + CTP(3-) | intracellular | 2.7.7.60 | NMBG2136_1394 | -
dimethyallyl diphosphate:NADP+ oxidoreductase | Dimethylallyl diphosphate + H2O + NADP(+) ⇌ H(+) + NADPH + 1-hydroxy-2-methyl-2-(E)-butenyl 4-diphosphate | intracellular | 1.17.1.2 | NMBG2136_0385 | -
(E)-4-hydroxy-3-methylbut-2-en-1-yl-diphosphate:oxidized ferredoxin oxidoreductase (hydrating) | H(+) + 2-C-methyl-D-erythritol 2,4-cyclic diphosphate(2-) + 2 reduced ferredoxin ⇌ 2 oxidized ferredoxin + H2O + 1-hydroxy-2-methyl-2-(E)-butenyl 4-diphosphate | intracellular | 1.17.7.1 | NMBG2136_1215 | -
R08210 | Dimethylallyl diphosphate + H2O + NAD(+) ⇌ H(+) + NADH(2-) + 1-hydroxy-2-methyl-2-(E)-butenyl 4-diphosphate | intracellular | 1.17.1.2 | NMBG2136_0385 | -
isopentenyl-diphosphate:NAD(P)+ oxidoreductase | H2O + NADP(+) + Isopentenyl diphosphate ⇌ H(+) + NADPH + 1-hydroxy-2-methyl-2-(E)-butenyl 4-diphosphate | intracellular | 1.17.1.2 | NMBG2136_0385 | -
isopentenyl-diphosphate:NAD+ oxidoreductase | H2O + NAD(+) + Isopentenyl diphosphate ⇌ H(+) + NADH(2-) + 1-hydroxy-2-methyl-2-(E)-butenyl 4-diphosphate | intracellular | 1.17.1.2 | NMBG2136_0385 | -
ATP:4-(Cytidine 5'-diphospho)-2-C-methyl-D-erythritol 2-phosphotransferase | H(+) + 4-CDP-2-C-methyl-D-erythritol 2-phosphate + ADP ⇌ 4-CDP-2-C-methyl-D-erythritol(2-) + ATP | intracellular | 2.7.1.148 | NMBG2136_0809 | -
2-Phospho-4-(cytidine 5'-diphospho)-2-C-methyl-D-erythritol CMP-lyase (cyclizing) | 4-CDP-2-C-methyl-D-erythritol 2-phosphate ⇌ 2-C-methyl-D-erythritol 2,4-cyclic diphosphate(2-) + CMP | intracellular | 4.6.1.12 | NMBG2136_1393 | -
GPPSYN-RXN | Dimethylallyl diphosphate + Isopentenyl diphosphate ⇌ Geranyl diphosphate + diphosphate(3-) | intracellular | 2.5.1.1, 2.5.1.10, 2.5.1.29 | NMBG2136_0261 | -
Geranyl-diphosphate:isopentenyl-diphosphate geranyltrans-transferase | Geranyl diphosphate + Isopentenyl diphosphate ⇌ diphosphate(3-) + Farnesyl diphosphate | intracellular | 2.5.1.1, 2.5.1.10, 2.5.1.29 | NMBG2136_0261 | -
(2E,6E)-farnesyl-diphosphate:isopentenyl-diphosphate cistransferase (adding 8 isopentenyl units) | Farnesyl diphosphate + 8 Isopentenyl diphosphate ⇌ 8 diphosphate(3-) + Undecaprenyl diphosphate | intracellular | 2.5.1.31 | NMBG2136_0182 | -
(2E,6E)-farnesyl-diphosphate:isopentenyl-diphosphate farnesyltranstransferase (adding 5 isopentenyl units) | Farnesyl diphosphate + 5 Isopentenyl diphosphate ⇌ 5 diphosphate(3-) + all-trans-Octaprenyl diphosphate | intracellular | 2.5.1.90 | NMBG2136_1773 | -